One subsystem of 45067.5 (emmamglass/PATHGENN), a genome-scale metabolic model of Legionella lansingensis: 15 reactions and 21 genes.
The model file names no subsystems; reactions are grouped by the subsystem or pathway that their identifiers have in BiGG, VMH, KEGG or MetaCyc, so a group may be only a fragment of its pathway.
The model names genes by KEGG entries, such as npu:Npun_R3683. These are probably homologs, not this organism's own genes.

1. Caffeoyl-CoA O-methyltransferase, EC 2.1.1.104
   S-Adenosyl-L-methionine + Caffeoyl-CoA ⇌ S-Adenosyl-homocysteine + Feruloyl-CoA + H+  (cytosol)
   Genes: npu:Npun_R3683

2. 2,3-Dehydroadipyl-Coa Hydratase, EC 4.2.1.17
   (3S)-3-Hydroxyadipyl-CoA ⇌ 5-Carboxy-2-pentenoyl-CoA + H2O  (cytosol)
   Genes: dex:HWD60_13890 or llg:44548918_01649 or llg:44548918_01189

3. 2-phenylacetamide amidohydrolase, EC 3.5.1.4
   2-Phenylacetamide + H2O + H+ ⇌ PACT + NH3  (cytosol)
   Genes: vei:Veis_0353 or lagg:B0E33_10030

4. Phenylacetate-Coa Ligase, EC 6.2.1.30
   ATP + CoA + PACT → PPi + AMP + 2 H+ + Phenylacetyl-CoA  (cytosol)
   Genes: llg:44548918_01823 or dov:DSCO28_35770 or dalk:DSCA_28400

5. Phenylacetyl-Coa:Oxygen Oxidoreductase (1,2-Epoxidizing), EC 1.14.13.149
   Phenylacetyl-CoA + NADPH + O2 + H+ → 2-(1,2-Epoxy-1,2-dihydrophenyl)acetyl-CoA + H2O + NADP  (cytosol)
   Genes: pof:GS400_12190

6. 4-Hydroxy-2-Oxopentanoate Pyruvate-Lyase (Acetaldehyde-Forming), EC 4.1.3.39
   Pyruvate + Acetaldehyde ⇌ 4-Hydroxy-2-oxovalerate  (cytosol)
   Genes: llg:44548918_00735

7. Succinyl-CoA:acetyl-CoA C-acyltransferase, EC 2.3.1.-, 2.3.1.16, 2.3.1.174
   Acetyl-CoA + Succinyl-CoA ⇌ 3-Oxoadipyl-CoA + CoA  (cytosol)
   Genes: llg:44548918_01116

8. 3-Hydroxyadipyl-Coa Dehydrogenase, EC 1.1.1.157, 1.1.1.35
   NAD + (3S)-3-Hydroxyadipyl-CoA ⇌ NADH + H+ + 3-Oxoadipyl-CoA  (cytosol)
   Genes: llg:44548918_01189

9. 3-(3-Hydroxyphenyl)Propanoate,Nadh:Oxygen Oxidoreductase (2-Hydroxylating), EC 1.14.13.127
   Dihydro-3-coumaric acid + NADH + O2 + H+ → 2,3-Dihydroxyphenylpropanoate + H2O + NAD  (cytosol)
   Genes: bub:BW23_705 or bra:BRADO6922

10. (2E)-3-(3-Hydroxyphenyl)Prop-2-Enoate,Nadh:Oxygen Oxidoreductase (2-Hydroxylating), EC 1.14.13.127
   3-Coumaric acid + NADH + O2 + H+ → 2,3-dihydroxicinnamic acid + H2O + NAD  (cytosol)
   Genes: bub:BW23_705 or bra:BRADO6922

11. Phenylpropanoate:NAD+ delta2-oxidoreductase, EC 1.3.1.31
   (E)-Cinnamate + NADH + H+ ⇌ Phenylpropanoate + NAD  (cytosol)
   Genes: cck:Ccar_03860

12. L-Phenylalanine,Tetrahydrobiopterin:Oxygen Oxidoreductase (4-Hydroxylating), EC 1.14.16.1
   L-Phenylalanine + Tetrahydrobiopterin + O2 → L-Tyrosine + Dihydrobiopterin + H2O  (cytosol)
   Genes: llg:44548918_02009

13. Phenylpyruvate Dioxygenase, EC 1.13.11.27
   O2 + Phenylpyruvate → 2-Hydroxyphenylacetate + CO2  (cytosol)
   Genes: llg:44548918_01843

14. Phenylalanine Transaminase, EC 2.6.1.1, 2.6.1.5, 2.6.1.57
   L-Glutamate + Phenylpyruvate ⇌ 2-Oxoglutarate + L-Phenylalanine  (cytosol)
   Genes: llg:44548918_01237 or llg:44548918_02687 or llg:44548918_01892

15. D-Phenylalanine:2-oxoglutarate aminotransferase, EC 2.6.1.21
   D-Phenylalanine + 2-Oxoglutarate ⇌ Phenylpyruvate + D-Glutamate  (cytosol)
   Genes: llg:44548918_01474

Subsystem: Phenylalanine metabolism